AGORA 1.03 Klebsiella sp. 1_1_55: Pyrimidine catabolism
Organism: Klebsiella sp. 1_1_55
14 reactions and 10 genes.

1. Beta-Ureidopropionase (D-3-Amino-Isobutanoate Forming)
   3-Ureidoisobutyrate + Water + 2 proton => D-3-Amino-isobutanoate + carbon dioxide + Ammonium  (cytosol)
   Genes: 469608.3.peg.2631

2. Cytosine Deaminase, EC 3.5.4.1
   cytosine + Water + proton => Ammonium + uracil  (cytosol)
   Genes: 469608.3.peg.2696 or 469608.3.peg.3852 or 469608.3.peg.659

3. Pyrimidine-Nucleoside Phosphorylase (Uracil), EC 2.4.2.2, 2.4.2.3
   hydrogenphosphate + Uridine <=> alpha-D-Ribose 1-phosphate + uracil  (cytosol)
   Genes: 469608.3.peg.4966

4. DUTP Diphosphatase, EC 3.6.1.-, 3.6.1.23, 3.6.1.9
   dUTP + Water => dUMP + proton + Diphosphate  (cytosol)
   Genes: 469608.3.peg.3613

5. 5-Nucleotidase (dUMP), EC 3.1.3.5, 3.1.3.89
   dUMP + Water => Deoxyuridine + hydrogenphosphate  (cytosol)
   Genes: 469608.3.peg.2512 or 469608.3.peg.3016

6. 5-Methylcytosine aminohydrolase
   5-Methylcytosine + Water + proton => Ammonium + Thymine  (cytosol)
   Genes: 469608.3.peg.2696 or 469608.3.peg.3852 or 469608.3.peg.659

7. Thymidine Phosphorylase, EC 2.4.2.2, 2.4.2.4
   hydrogenphosphate + Thymidine <=> 2-Deoxy-D-ribose 1-phosphate + Thymine  (cytosol)
   Genes: 469608.3.peg.4487

8. 5-Nucleotidase (UMP), EC 3.1.3.5
   Water + UMP => hydrogenphosphate + Uridine  (cytosol)
   Genes: 469608.3.peg.2512

9. 5-Nucleotidase (dCMP), EC 3.1.3.5, 3.1.3.89
   dCMP + Water => Deoxycytidine + hydrogenphosphate  (cytosol)
   Genes: 469608.3.peg.2512

10. Deoxycytidine Deaminase, EC 3.5.4.5
   Deoxycytidine + Water + proton => Deoxyuridine + Ammonium  (cytosol)
   Genes: 469608.3.peg.1604

11. 5-Nucleotidase (CMP), EC 3.1.3.5, 3.1.3.91
   CMP + Water => Cytidine + hydrogenphosphate  (cytosol)
   Genes: 469608.3.peg.2512

12. Cytidine Deaminase, EC 3.5.4.5
   Cytidine + Water + proton => Ammonium + Uridine  (cytosol)
   Genes: 469608.3.peg.1604

13. 5-Nucleotidase (dTMP), EC 3.1.3.35, 3.1.3.5, 3.1.3.89
   dTMP + Water => hydrogenphosphate + Thymidine  (cytosol)
   Genes: 469608.3.peg.2512

14. B-Ureidopropionase, EC 3.5.1.6
   N-carbamoyl-beta-alaninate + Water + 2 proton => beta-alanine + carbon dioxide + Ammonium  (cytosol)
   Genes: 469608.3.peg.2631